One subsystem of Path2Models BMID000000141281, a genome-scale metabolic model of Lactococcus garvieae (strain ATCC 49156 / DSM 6783 / NCIMB 13208 / YT-3): 1 reaction and 1 gene.
The model assigns no subsystems; reactions are grouped by the KEGG pathway of their KEGG reaction, so a group may be only a fragment of its pathway. Arrows are two-way because the pipeline did not curate directions.

reaction | equation | compartment | EC | gene rule | PMID
Phosphonoacetate phosphonohydrolase | H2O + hydrogen phosphonatoacetate(2-) ⇌ H(+) + acetate + phosphate | intracellular | 3.11.1.2 | LCGT_1920 | -

Subsystem: Phosphonate and phosphinate metabolism